AGORA2 Streptococcus sanguinis SK678, a genome-scale metabolic model of Streptococcus sanguinis SK678: subsystems with one or two reactions

Carbon fixation pathways in prokaryotes
1. 3-Hydroxypropionyl-CoA hydro-lyase
   3-hydroxypropanoyl-CoA(4-) <=> H2O + acryloyl-CoA(4-)  (cytosol)
   Genes: WP_002902458.1

Steroid metabolism
1. Acetyl-CoA:cortisol O-acetyltransferase
   Acetyl-CoA + cortisol <=> CoA + Hydrocortisone acetate  (cytosol)
   Genes: cysE

Biotin metabolism
1. biotin-carboxyl-carrier-protein:carbon-dioxide ligase (ADP-forming)
   Holocarboxylase (biotin covalent bound to Lys residue of apoC) + ATP + Bicarbonate => ADP + Carboxybiotin-carboxyl-carrier protein + H+ + phosphate  (cytosol)
   Genes: (unknown gene and HMPREF9392_RS08070 and HMPREF9392_RS08060 and HMPREF9392_RS05495) or WP_002901956.1

Atrazine degradation
1. biuret amidohydrolase
   Biuret + H2O <=> Allophanate + Ammonium  (cytosol)
   Genes: WP_002902258.1 or WP_002901153.1 or HMPREF9392_RS07975 or HMPREF9392_RS08735
2. Biuret amidohydrolase
   Biuret + H2O + H+ <=> CO2 + Ammonium + Urea  (cytosol)
   Genes: HMPREF9392_RS08735 or HMPREF9392_RS07975 or WP_002901153.1 or WP_002902258.1

C5-branched dibasic acid metabolism
1. (3S)-citryl-CoA oxaloacetate-lyase (acetyl-CoA-forming)
   (3S)-Citryl-CoA <=> Acetyl-CoA + H+ + Oxaloacetate  (cytosol)
   Genes: HMPREF9392_RS01165 or mltG
2. methyloxaloacetate carboxy-lyase (2-oxobutanoate-forming)
   2-Oxobutanoate + CO2 <=> H+ + Methyloxaloacetate  (cytosol)
   Genes: WP_002903403.1 or HMPREF9392_RS00830

Toluene degradation
1. 4-Carboxymethyl-4-methylbut-2-en-1,4-olide methylmutase
   4-Methylmuconolactone <=> 3-Methylmuconolactone  (cytosol)
   Genes: WP_002901955.1

Nicotine degradation
1. 2,6-dihydroxypseudooxynicotine hydrolase
   2,6-Dihydroxypseudooxynicotine + H2O <=> 2,6-Dihydroxypyridine + 4-Methylaminobutyrate + H+  (cytosol)
   Genes: HMPREF9392_RS07915

Heparan sulfate degradation
1. B-galactosidase (Lactulose)
   H2O + Lactulose => D-Fructose + D-Galactose  (cytosol)
   Genes: 888819.3.2109_15.peg

Bile acid metabolism
1. Glycodeoxycholate hydrolysis by bile salt hydrolase (EC 3.5.1.24)
   Glycodeoxycholic Acid + H2O => deoxycholic acid + Glycine + H+  (extracellular space)
   Genes: HMPREF9392_RS06615 or HMPREF9392_RS06120 or WP_002903128.1 or DQM63_RS05355
2. Taurodeoxycholate hydrolysis by bile salt hydrolase (EC 3.5.1.24)
   H2O + Taurodeoxycholic acid => deoxycholic acid + Taurine  (extracellular space)
   Genes: WP_002903128.1 or DQM63_RS05355 or HMPREF9392_RS06120 or HMPREF9392_RS06615

tRNA Charging
1. glutamyl-tRNA reductase, EC 1.2.1.70
   L-Glutamyl-tRNA(Glu) + H+ + NADPH => L-Glutamate 1-semialdehyde + NADP+ + tRNA (Glu)  (cytosol)
   Genes: hemA or HMPREF9392_RS07850
2. Glutamyl-tRNA synthetase, EC 6.1.1.17
   ATP + L-glutamate + tRNA (Glu) => AMP + L-Glutamyl-tRNA(Glu) + Diphosphate  (cytosol)
   Genes: HMPREF9392_RS09135

Geraniol degradation
1. geranial:NAD+ oxidoreductase
   H2O + NAD+ + trans-Citral <=> Geranic acid + 2 H+ + NADH  (cytosol)
   Genes: HMPREF9392_RS04650 or DQM63_RS05785
2. 3-hydroxy-3-(4-methylpent-3-en-1-yl)glutaryl-CoA acetate-lyase
   3-Hydroxy-3-(4-methylpent-3-en-1-yl)glutaryl-CoA <=> 7-Methyl-3-oxo-6-octenoyl-CoA + Acetate  (cytosol)
   Genes: DQM63_RS00460 or HMPREF9392_RS09790

Xylene degradation
1. 2-Hydroxy-6-oxo-7-methylocta-2,4-dienoate acylhydrolase
   2-Hydroxy-6-oxo-7-methylocta-2,4-dienoate + H2O <=> H+ + Isobutyrate, 2-Methylpropanoate + 2-Oxopent-4-enoate  (cytosol)
   Genes: HMPREF9392_RS07915
2. 2-hydroxymuconic semi-aldehyde (m-xylene)
   Acetate + H+ + 2-Oxopent-4-enoate <=> 2-Hydroxy-6-oxo-hept-2,4-dienoate + H2O  (cytosol)
   Genes: HMPREF9392_RS07915

Glycosphingolipid metabolism
1. Beta-Galactosidase, EC 3.2.1.23
   gibberellin A1(1-) + H2O => GA2 + D-Galactose  (cytosol)
   Genes: DQM63_RS10180 or WP_032909463.1 or HMPREF9392_RS00575 or HMPREF9392_RS09870

Arachidonic acid metabolism
1. Glutathione Peroxidase, EC 1.11.1.9
   5(S)-HPETE(1-) + 2 Reduced glutathione => 5(S)-HETE + Oxidized glutathione + H2O  (cytosol)
   Genes: WP_002903127.1

Biosynthesis of siderophore group nonribosomal peptides
1. isochorismatase, EC 3.3.2.1
   H2O + Isochorismate => 2,3-Dihydro-2,3-dihydroxybenzoate + Pyruvate  (cytosol)
   Genes: WP_002902548.1 or HMPREF9392_RS07465 or WP_002902132.1 or WP_002902541.1

Lipopolysaccharide biosynthesis
1. 3-deoxy-manno-octulosonate cytidylyltransferase, EC 2.7.7.38
   CTP + 3-Deoxy-D-manno-2-octulosonate => CMP-3-deoxy-D-manno-octulosonate + Diphosphate  (cytosol)
   Genes: WP_002902231.1 or HMPREF9392_RS08820
2. dTDP-4-dehydrorhamnose reductase, reversible, EC 1.1.1.133
   dTDP-4-dehydro-6-deoxy-L-mannose(2-) + H+ + NADPH <=> dTDP-L-rhamnose + NADP+  (cytosol)
   Genes: HMPREF9392_RS06130 or HMPREF9392_RS06130

Histone phosphorylation
1. [Protein]-L-serine epimerase
   Protein serine <=> [Protein]-D-serine  (cytosol)
   Genes: racE or HMPREF9392_RS02025
2. ATP:protein-L-histidine N(pi)-phosphotransferase
   ATP + Protein histidine => ADP + H+ + Protein N-pros-phosphohistidine  (cytosol)
   Genes: HMPREF9392_RS00240 or DQM63_RS10520

Limonene and pinene degradation
1. cis-2-Methyl-5-isopropylhexa-2,5-dienal dehydrogenase
   cis-2-Methyl-5-isopropylhexa-2,5-dienal + H2O + NAD+ <=> cis-2-Methyl-5-isopropylhexa-2,5-dienoic acid + 2 H+ + NADH  (cytosol)
   Genes: HMPREF9392_RS04650 or DQM63_RS05785
2. trans-2-Methyl-5-isopropylhexa-2,5-dienal dehydrogenase
   H2O + NAD+ + trans-2-Methyl-5-isopropylhexa-2,5-dienal <=> 2 H+ + NADH + trans-2-Methyl-5-isopropylhexa-2,5-dienoic acid  (cytosol)
   Genes: HMPREF9392_RS04650 or DQM63_RS05785

Primary amine metabolism
1. N-Methyl-2-oxoglutaramate methylamidohydrolase
   H2O + N-Methyl-2-oxoglutaramate <=> 2-Oxoglutarate + methylammonium  (cytosol)
   Genes: DQM63_RS00280

Oxalate metabolism
1. Oxalate:CoA ligase (AMP-forming), EC 6.2.1.8
   ATP + CoA + H+ + oxalate(2-) <=> AMP + oxalyl-CoA + Diphosphate  (cytosol)
   Genes: HMPREF9392_RS07950

Cyanoamino acid metabolism
1. (Z)-phenylacetaldehyde-oxime hydro-lyase
   (Z)-Phenylacetaldehyde oxime <=> Benzyl cyanide + H2O  (cytosol)
   Genes: HMPREF9392_RS07595 or WP_023915816.1

Oxidative phosphorylation
1. Inorganic Diphosphatase, EC 3.6.1.1
   H2O + Diphosphate => H+ + 2 phosphate  (cytosol)
   Genes: DQM63_RS08360 or HMPREF9392_RS02185

Lipoate metabolism
1. RE1944, EC 2.3.1.65
   ATP + Lipoate <=> lipoyl-AMP(1-) + Diphosphate  (cytosol)
   Genes: HMPREF9392_RS04745

Isoquinoline alkaloid biosynthesis
1. (R)-reticuline:NADP+ oxidoreductase
   1,2-Dehydroreticulinium + NADPH <=> NADP+ + (R)-Reticuline  (cytosol)
   Genes: WP_002902494.1

Carbon fixation in photosynthetic organisms
1. Sedoheptulose 1,7-bisphosphate 1-phosphohydrolase
   H2O + Sedoheptulose 1,7-bisphosphate => phosphate + Sedoheptulose 7-phosphate  (cytosol)
   Genes: HMPREF9392_RS03605

Selenoamino acid metabolism
1. Se-Adenosylselenohomocysteine Hydrolase, EC 3.3.1.1
   H2O + Se-Adenosylselenohomocysteine => Adenosine + Selenohomocysteine  (cytosol)
   Genes: HMPREF9392_RS07465 or WP_002902548.1 or WP_002902541.1 or WP_002902132.1

ROS detoxification
1. Superoxide Dismutase, EC 1.15.1.1
   2 H+ + 2 superoxide => Hydrogen peroxide + O2  (cytosol)
   Genes: HMPREF9392_RS06820
2. hydrogen peroxide reductase (thioredoxin), EC 1.11.1.7
   Hydrogen peroxide + Reduced thioredoxin => 2 H2O + Oxidized thioredoxin  (cytosol)
   Genes: WP_002900403.1 or HMPREF9392_RS08700 or WP_032909657.1 or HMPREF9392_RS00925

Taurine and hypotaurine metabolism
1. Hypotaurine:NAD+ Oxidoreductase
   H2O + Hypotaurine + NAD+ <=> H+ + NADH + Taurine  (cytosol)
   Genes: WP_032909572.1
2. L-arginine:taurine amidinotransferase
   L-arginine + Taurine <=> Ornithine + Taurocyamine  (cytosol)
   Genes: HMPREF9392_RS00640

Others
1. triphosphoribosyl-dephospho-CoA synthase
   ATP + Dephospho-CoA + H+ <=> Adenine + 2-(5-triphosphoribosyl)-3-dephospho-CoA  (cytosol)
   Genes: HMPREF9392_RS04030 or upp or HMPREF9392_RS02240 or WP_002903337.1
2. Peptide-methionine thioredoxin-disulfide S-oxidoreductase
   H2O + Peptide-L-methionine + Oxidized thioredoxin <=> Peptide-L-methionine (R)-S-oxide + Reduced thioredoxin  (cytosol)
   Genes: msrB or HMPREF9392_RS00995 or HMPREF9392_RS04945 or WP_002900402.1

CoA catabolism
1. ATP:Pantothenate 4-Phosphotransferase, EC 2.7.1.33
   N-[(R)-pantothenoyl]-L-cysteinate + ATP <=> N-((R)-4-Phosphopantothenoyl)-L-cysteine + ADP + H+  (cytosol)
   Genes: HMPREF9392_RS05360

Bile acid synthesis
1. Alcohol Dehydrogenase Bile Acid Biosynthesis
   NAD+ + 5beta-cholestane-3alpha,7alpha,26-triol <=> H+ + NADH + 3alpha,7alpha-dihydroxy-5beta-cholestan-26-al  (cytosol)
   Genes: WP_002902508.1 or HMPREF9392_RS05860 or HMPREF9392_RS01420 or HMPREF9392_RS09805 or HMPREF9392_RS07705